# Metabolic pathways - Aspergillus fischeri (part 4 of 10)
KEGG pathway nfi01100
Organism: Aspergillus fischeri (Eukaryotes > Fungi > Ascomycetes > Eurotiomycetes)
Projected from a reference pathway through KEGG orthologs, so not all of it need apply to this organism.

Pectin degradation (module M00081, complete in this genome)
Step 1: Pectin <=> Pectate. Pectin + n H2O <=> n Methanol + Pectate (R02362, EC 3.1.1.11). Catalysed by pectinesterase: NFIA_099600.
Step 2: Pectate <=> Digalacturonate. Pectate + H2O <=> Digalacturonate + Pectate (R02360, EC 3.2.1.15). Catalysed by polygalacturonase: NFIA_008150, NFIA_095620, NFIA_099410, NFIA_102450.
Step 3: Digalacturonate <=> D-Galacturonate. Digalacturonate + H2O <=> 2 D-Galacturonate (R07413, EC 3.2.1.67). Catalysed by galacturan 1,4-alpha-galacturonidase: NFIA_018590, NFIA_049320, NFIA_096340, NFIA_100120.

Phosphatidylcholine (PC) biosynthesis, PE => PC (module M00091, complete in this genome)
Step 1: Phosphatidylethanolamine <=> Phosphatidyl-N-methylethanolamine. S-Adenosyl-L-methionine + Phosphatidylethanolamine <=> S-Adenosyl-L-homocysteine + Phosphatidyl-N-methylethanolamine (R02056, EC 2.1.1.17). Catalysed by phosphatidylethanolamine/phosphatidyl-N-methylethanolamine N-methyltransferase: NFIA_016590; phosphatidylethanolamine N-methyltransferase: NFIA_091230.
Step 2: Phosphatidyl-N-methylethanolamine <=> Phosphatidyl-N-dimethylethanolamine. S-Adenosyl-L-methionine + Phosphatidyl-N-methylethanolamine <=> S-Adenosyl-L-homocysteine + Phosphatidyl-N-dimethylethanolamine (R03424, EC 2.1.1.71). Catalysed by phosphatidylethanolamine/phosphatidyl-N-methylethanolamine N-methyltransferase: NFIA_016590.
Step 3: Phosphatidyl-N-dimethylethanolamine <=> Phosphatidylcholine. S-Adenosyl-L-methionine + Phosphatidyl-N-dimethylethanolamine <=> S-Adenosyl-L-homocysteine + Phosphatidylcholine (R01320, EC 2.1.1.71). Catalysed by phosphatidylethanolamine/phosphatidyl-N-methylethanolamine N-methyltransferase: NFIA_016590.

Phosphatidylethanolamine (PE) biosynthesis, ethanolamine => PE (module M00092, complete in this genome)
Step 1: Ethanolamine <=> Ethanolamine phosphate. ATP + Ethanolamine <=> ADP + Ethanolamine phosphate (R01468, EC 2.7.1.82). Catalysed by ethanolamine kinase: NFIA_013990.
Step 2: Ethanolamine phosphate <=> CDP-ethanolamine. CTP + Ethanolamine phosphate <=> Diphosphate + CDP-ethanolamine (R02038, EC 2.7.7.14). Catalysed by ethanolamine-phosphate cytidylyltransferase: NFIA_110210.
Step 3: CDP-ethanolamine <=> Phosphatidylethanolamine. CDP-ethanolamine + 1,2-Diacyl-sn-glycerol <=> CMP + Phosphatidylethanolamine (R02057, EC 2.7.8.1). Catalysed by ethanolaminephosphotransferase: NFIA_070600, NFIA_097750.

Phosphatidylethanolamine (PE) biosynthesis, PA => PS => PE (module M00093, complete in this genome)
Step 1: Phosphatidate <=> CDP-diacylglycerol. CTP + Phosphatidate <=> Diphosphate + CDP-diacylglycerol (R01799, EC 2.7.7.41). Catalysed by phosphatidate cytidylyltransferase: NFIA_017690.
Step 2: CDP-diacylglycerol <=> Phosphatidylserine. CDP-diacylglycerol + L-Serine <=> CMP + Phosphatidylserine (R01800, EC 2.7.8.8). Catalysed by CDP-diacylglycerol---serine O-phosphatidyltransferase: NFIA_102710.
Step 3: Phosphatidylserine <=> Phosphatidylethanolamine. Phosphatidylserine <=> Phosphatidylethanolamine + CO2 (R02055, EC 4.1.1.65). Catalysed by phosphatidylserine decarboxylase: NFIA_003300, NFIA_008450, NFIA_009570, NFIA_047430, NFIA_063310, NFIA_114460.

Arginine biosynthesis, ornithine => arginine (module M00844, complete in this genome)
Step 1: Carbamoyl phosphate + L-Ornithine <=> L-Citrulline. Carbamoyl phosphate + L-Ornithine <=> Orthophosphate + L-Citrulline (R01398, EC 2.1.3.3). Catalysed by ornithine carbamoyltransferase: NFIA_109030.
Step 2: L-Citrulline + L-Aspartate <=> N-(L-Arginino)succinate. ATP + L-Citrulline + L-Aspartate <=> AMP + Diphosphate + N-(L-Arginino)succinate (R01954, EC 6.3.4.5). Catalysed by argininosuccinate synthase: NFIA_081090.
Step 3: N-(L-Arginino)succinate <=> L-Arginine + Fumarate. N-(L-Arginino)succinate <=> Fumarate + L-Arginine (R01086, EC 4.3.2.1). Catalysed by argininosuccinate lyase: NFIA_069370.

Glycogen biosynthesis, glucose-1P => glycogen/starch (module M00854, complete in this genome)
Step 1: D-Glucose 1-phosphate <=> UDP-glucose. Reaction R00289 (NFIA_114560), as in step 3 of module M00549.
Step 2: UDP-glucose <=> Amylose. UDP-glucose + Amylose <=> UDP + Amylose (R00292, EC 2.4.1.11). Catalysed by glycogen synthase: NFIA_039600; glycogenin: NFIA_019190.
Step 3: From the substrate of step 1: D-Glucose 1-phosphate <=> ADP-glucose. Reaction R00948. No gene is listed for this step.
Step 4: ADP-glucose <=> Amylose. Reaction R02421. No gene is listed for this step.
Step 5: Amylose <=> Starch (R02110, EC 2.4.1.18). Catalysed by 1,4-alpha-glucan branching enzyme: NFIA_076670.

Ergothioneine biosynthesis, fungi, histidine => ergothioneine (module M01061, complete in this genome)
Step 1: L-Histidine <=> Hercynine. L-Histidine + 3 S-Adenosyl-L-methionine + H+ <=> Hercynine + 3 S-Adenosyl-L-homocysteine (R01169, EC 2.1.1.44). Catalysed by L-histidine Nalpha-methyltransferase / hercynylcysteine S-oxide synthase: NFIA_090880.
Step 2: Hercynine <=> S-(Hercyn-2-yl)-L-cysteine S-oxide. Hercynine + L-Cysteine + Oxygen <=> S-(Hercyn-2-yl)-L-cysteine S-oxide + H2O (R11014, EC 1.21.3.10). Catalysed by L-histidine Nalpha-methyltransferase / hercynylcysteine S-oxide synthase: NFIA_090880.
Step 3: S-(Hercyn-2-yl)-L-cysteine S-oxide <=> Ergothioneine. S-(Hercyn-2-yl)-L-cysteine S-oxide + Reduced acceptor <=> Ergothioneine + Pyruvate + Ammonia + Acceptor (R11023, EC 4.4.1.36). Catalysed by hercynylcysteine S-oxide lyase: NFIA_055090, NFIA_088480.

GDP-Man biosynthesis, Man => GDP-Man (module M01015, complete in this genome)
Step 1: D-Mannose <=> D-Mannose 6-phosphate. ATP + D-Mannose <=> ADP + D-Mannose 6-phosphate (R01326, EC 2.7.1.1). Catalysed by hexokinase: NFIA_025000, NFIA_032670, NFIA_048520, NFIA_050510, NFIA_082630, NFIA_091590.
Step 2: D-Mannose 6-phosphate <=> D-Mannose 1-phosphate (R01818, EC 5.4.2.8). Catalysed by phosphomannomutase: NFIA_004850; phosphomannomutase: NFIA_052230.
Step 3: D-Mannose 1-phosphate <=> GDP-mannose. GTP + D-Mannose 1-phosphate <=> Diphosphate + GDP-mannose (R00885, EC 2.7.7.13). Catalysed by mannose-1-phosphate guanylyltransferase: NFIA_053290, NFIA_104690.

Polyamine biosynthesis, arginine => ornithine => putrescine (module M00134, complete in this genome)
Step 1: L-Arginine <=> L-Ornithine. L-Arginine + H2O <=> L-Ornithine + Urea (R00551, EC 3.5.3.1). Catalysed by arginase: NFIA_065870.
Step 2: L-Ornithine <=> Putrescine. L-Ornithine <=> Putrescine + CO2 (R00670, EC 4.1.1.17). Catalysed by ornithine decarboxylase: NFIA_099170, NFIA_101680, NFIA_108190.

Glutathione biosynthesis, glutamate => glutathione (module M00118, complete in this genome)
Step 1: L-Glutamate <=> gamma-L-Glutamyl-L-cysteine. ATP + L-Glutamate + L-Cysteine <=> ADP + Orthophosphate + gamma-L-Glutamyl-L-cysteine (R00894, EC 6.3.2.2). Catalysed by glutamate---cysteine ligase catalytic subunit: NFIA_063370; glutamate---cysteine ligase regulatory subunit: NFIA_063020.
Step 2: gamma-L-Glutamyl-L-cysteine <=> Glutathione. ATP + gamma-L-Glutamyl-L-cysteine + Glycine <=> ADP + Orthophosphate + Glutathione (R00497, EC 6.3.2.3). Catalysed by glutathione synthase: NFIA_036510.

Sphingosine degradation (module M00100, complete in this genome)
Step 1: Sphingosine <=> Sphingosine 1-phosphate. Sphingosine + ATP <=> Sphingosine 1-phosphate + ADP (R01926, EC 2.7.1.91). Catalysed by sphingosine kinase: NFIA_014650.
Step 2: Sphingosine 1-phosphate <=> Ethanolamine phosphate. Sphingosine 1-phosphate <=> Ethanolamine phosphate + Hexadecenal (R06516, EC 4.1.2.27). Catalysed by sphinganine-1-phosphate aldolase: NFIA_105600.

Glycogen degradation, glycogen => glucose-6P (module M00855, complete in this genome)
Step 1: Starch <=> D-Glucose 1-phosphate. Starch + Orthophosphate <=> Amylose + D-Glucose 1-phosphate (R02111, EC 2.4.1.1). Catalysed by glycogen phosphorylase: NFIA_012630; glycogen debranching enzyme: NFIA_022510.
Step 2: D-Glucose 1-phosphate <=> D-Glucose 6-phosphate (R08639, EC 5.4.2.2). Catalysed by phosphoglucomutase: NFIA_034490, NFIA_065490.

Lipoic acid biosynthesis, eukaryotes, octanoyl-ACP => dihydrolipoyl-H (module M00882, complete in this genome)
Step 1: Octanoyl-[acp] <=> [Glycine cleavage system H]-N6-octanoyl-L-lysine. Octanoyl-[acp] + Glycine cleavage system H <=> [Glycine cleavage system H]-N6-octanoyl-L-lysine + Acyl-carrier protein (R12428, EC 2.3.1.181). Catalysed by lipoyl(octanoyl) transferase 2: NFIA_070570.
Step 2: [Glycine cleavage system H]-N6-octanoyl-L-lysine <=> Dihydrolipoylprotein. [Glycine cleavage system H]-N6-octanoyl-L-lysine + [Fe-S] cluster scaffold protein carrying a [4Fe-4S]2+ cluster + 2 S-Adenosyl-L-methionine + 2 Reduced [2Fe-2S] ferredoxin + 8 H+ <=> Dihydrolipoylprotein + [Fe-S] cluster scaffold protein + 2 Hydrogen sulfide + 4 Fe2+ + 2 L-Methionine + 2 5'-Deoxyadenosine + 2 Oxidized [2Fe-2S] ferredoxin (R12424, EC 2.8.1.8). Catalysed by lipoyl synthase: NFIA_070700.

Ferricrocin biosynthesis, ornithine => ferricrocin (module M01070, complete in this genome)
Step 1: L-Ornithine <=> N5-Hydroxy-L-ornithine. Reaction R10789 (NFIA_083410), as in step 3 of module M01071.
Step 2: N5-Hydroxy-L-ornithine <=> N5-Acetyl-N5-hydroxy-L-ornithine. N5-Hydroxy-L-ornithine + Acetyl-CoA <=> N5-Acetyl-N5-hydroxy-L-ornithine + CoA (R13749, EC 2.3.1.-). Catalysed by N5-hydroxyornithine acetyltransferase: NFIA_020320.
Step 3: N5-Acetyl-N5-hydroxy-L-ornithine <=> Ferricrocin. 3 N5-Acetyl-N5-hydroxy-L-ornithine + 2 Glycine + L-Serine <=> Ferricrocin (R13750). Catalysed by ferricrocin synthase: NFIA_008170.

beta-Oxidation (module M00087, partly present)
Step 1: Palmitoyl-CoA <=> trans-Hexadec-2-enoyl-CoA. Palmitoyl-CoA + FAD <=> trans-Hexadec-2-enoyl-CoA + FADH2 (R01279, EC 1.3.3.6, 1.3.8.7). Catalysed by acyl-CoA oxidase: NFIA_027340; acyl-CoA dehydrogenase: NFIA_027790, NFIA_036620.
Step 2: trans-Hexadec-2-enoyl-CoA <=> (S)-3-Hydroxyhexadecanoyl-CoA. (S)-3-Hydroxyhexadecanoyl-CoA <=> trans-Hexadec-2-enoyl-CoA + H2O (R04738, EC 4.2.1.17). Catalysed by enoyl-CoA hydratase: NFIA_086240, NFIA_094670.
Step 3: (S)-3-Hydroxyhexadecanoyl-CoA <=> 3-Oxopalmitoyl-CoA. Reaction R04737. No gene is listed for this step.
Step 4: 3-Oxopalmitoyl-CoA <=> Tetradecanoyl-CoA + Acetyl-CoA. Tetradecanoyl-CoA + Acetyl-CoA <=> CoA + 3-Oxopalmitoyl-CoA (R03991, EC 2.3.1.16). Catalysed by acetyl-CoA acyltransferase 1: NFIA_012900, NFIA_025050, NFIA_086620, NFIA_104910.
Step 5: Tetradecanoyl-CoA <=> trans-Tetradec-2-enoyl-CoA. Tetradecanoyl-CoA + FAD <=> trans-Tetradec-2-enoyl-CoA + FADH2 (R03990, EC 1.3.3.6, 1.3.8.7). Catalysed by acyl-CoA oxidase: NFIA_027340; acyl-CoA dehydrogenase: NFIA_027790, NFIA_036620.
Step 6: trans-Tetradec-2-enoyl-CoA <=> (S)-3-Hydroxytetradecanoyl-CoA. (S)-3-Hydroxytetradecanoyl-CoA <=> trans-Tetradec-2-enoyl-CoA + H2O (R04740, EC 4.2.1.17). Catalysed by enoyl-CoA hydratase: NFIA_086240, NFIA_094670.
Step 7: (S)-3-Hydroxytetradecanoyl-CoA <=> 3-Oxotetradecanoyl-CoA. Reaction R04739. No gene is listed for this step.
Step 8: 3-Oxotetradecanoyl-CoA <=> Lauroyl-CoA + Acetyl-CoA. Lauroyl-CoA + Acetyl-CoA <=> CoA + 3-Oxotetradecanoyl-CoA (R03858, EC 2.3.1.16). Catalysed by acetyl-CoA acyltransferase 1: NFIA_012900, NFIA_025050, NFIA_086620, NFIA_104910.
Step 9: Lauroyl-CoA <=> 2-trans-Dodecenoyl-CoA. Lauroyl-CoA + FAD <=> 2-trans-Dodecenoyl-CoA + FADH2 (R03857, EC 1.3.3.6, 1.3.8.7). Catalysed by acyl-CoA oxidase: NFIA_027340; acyl-CoA dehydrogenase: NFIA_027790, NFIA_036620.
Step 10: 2-trans-Dodecenoyl-CoA <=> (S)-3-Hydroxydodecanoyl-CoA. (S)-3-Hydroxydodecanoyl-CoA <=> 2-trans-Dodecenoyl-CoA + H2O (R04170, EC 4.2.1.17). Catalysed by enoyl-CoA hydratase: NFIA_086240, NFIA_094670.
Step 11: (S)-3-Hydroxydodecanoyl-CoA <=> 3-Oxododecanoyl-CoA. Reaction R04741. No gene is listed for this step.
Step 12: 3-Oxododecanoyl-CoA <=> Decanoyl-CoA + Acetyl-CoA. Decanoyl-CoA + Acetyl-CoA <=> CoA + 3-Oxododecanoyl-CoA (R04742, EC 2.3.1.16). Catalysed by acetyl-CoA acyltransferase 1: NFIA_012900, NFIA_025050, NFIA_086620, NFIA_104910.
Step 13: Decanoyl-CoA <=> trans-Dec-2-enoyl-CoA. Decanoyl-CoA + FAD <=> trans-Dec-2-enoyl-CoA + FADH2 (R04754, EC 1.3.3.6, 1.3.8.7). Catalysed by acyl-CoA oxidase: NFIA_027340; acyl-CoA dehydrogenase: NFIA_027790, NFIA_036620.
Step 14: trans-Dec-2-enoyl-CoA <=> (S)-Hydroxydecanoyl-CoA. (S)-Hydroxydecanoyl-CoA <=> trans-Dec-2-enoyl-CoA + H2O (R04744, EC 4.2.1.17). Catalysed by enoyl-CoA hydratase: NFIA_086240, NFIA_094670.
Step 15: (S)-Hydroxydecanoyl-CoA <=> 3-Oxodecanoyl-CoA. Reaction R04743. No gene is listed for this step.
Step 16: 3-Oxodecanoyl-CoA <=> Octanoyl-CoA + Acetyl-CoA. Octanoyl-CoA + Acetyl-CoA <=> CoA + 3-Oxodecanoyl-CoA (R03778, EC 2.3.1.16). Catalysed by acetyl-CoA acyltransferase 1: NFIA_012900, NFIA_025050, NFIA_086620, NFIA_104910.
Step 17: Octanoyl-CoA <=> trans-Oct-2-enoyl-CoA. Octanoyl-CoA + FAD <=> trans-Oct-2-enoyl-CoA + FADH2 (R03777, EC 1.3.3.6, 1.3.8.7). Catalysed by acyl-CoA oxidase: NFIA_027340; acyl-CoA dehydrogenase: NFIA_027790, NFIA_036620.
Step 18: trans-Oct-2-enoyl-CoA <=> (S)-3-Hydroxyoctanoyl-CoA. (S)-3-Hydroxyoctanoyl-CoA <=> trans-Oct-2-enoyl-CoA + H2O (R04746, EC 4.2.1.17). Catalysed by enoyl-CoA hydratase: NFIA_086240, NFIA_094670.
Step 19: (S)-3-Hydroxyoctanoyl-CoA <=> 3-Oxooctanoyl-CoA. Reaction R04745. No gene is listed for this step.
Step 20: 3-Oxooctanoyl-CoA <=> Hexanoyl-CoA + Acetyl-CoA. Hexanoyl-CoA + Acetyl-CoA <=> CoA + 3-Oxooctanoyl-CoA (R04747, EC 2.3.1.16). Catalysed by acetyl-CoA acyltransferase 1: NFIA_012900, NFIA_025050, NFIA_086620, NFIA_104910.
Step 21: Hexanoyl-CoA <=> trans-Hex-2-enoyl-CoA. Hexanoyl-CoA + FAD <=> trans-Hex-2-enoyl-CoA + FADH2 (R04751, EC 1.3.3.6, 1.3.8.5, 1.3.8.7). Catalysed by acyl-CoA oxidase: NFIA_027340; acyl-CoA dehydrogenase: NFIA_027790, NFIA_036620; short-chain 2-methylacyl-CoA dehydrogenase: NFIA_010570.
Step 22: trans-Hex-2-enoyl-CoA <=> (S)-Hydroxyhexanoyl-CoA. (S)-Hydroxyhexanoyl-CoA <=> trans-Hex-2-enoyl-CoA + H2O (R04749, EC 4.2.1.17). Catalysed by enoyl-CoA hydratase: NFIA_086240, NFIA_094670.
Step 23: (S)-Hydroxyhexanoyl-CoA <=> 3-Oxohexanoyl-CoA. Reaction R04748. No gene is listed for this step.
Step 24: 3-Oxohexanoyl-CoA <=> Butanoyl-CoA + Acetyl-CoA. Acetyl-CoA + Butanoyl-CoA <=> CoA + 3-Oxohexanoyl-CoA (R01177, EC 2.3.1.16, 2.3.1.9). Catalysed by acetyl-CoA C-acetyltransferase: NFIA_060080, NFIA_096700; acetyl-CoA acyltransferase 1: NFIA_012900, NFIA_025050, NFIA_086620, NFIA_104910.
Step 25: Butanoyl-CoA <=> Crotonoyl-CoA. Butanoyl-CoA + FAD <=> FADH2 + Crotonoyl-CoA (R01175, EC 1.3.3.6, 1.3.8.7). Catalysed by acyl-CoA oxidase: NFIA_027340; acyl-CoA dehydrogenase: NFIA_027790, NFIA_036620; short-chain 2-methylacyl-CoA dehydrogenase: NFIA_010570.
Step 26: Crotonoyl-CoA <=> (S)-3-Hydroxybutanoyl-CoA. (S)-3-Hydroxybutanoyl-CoA <=> Crotonoyl-CoA + H2O (R03026, EC 4.2.1.17). Catalysed by enoyl-CoA hydratase: NFIA_086240, NFIA_094670.
Step 27: (S)-3-Hydroxybutanoyl-CoA <=> Acetoacetyl-CoA. Reaction R01975. No gene is listed for this step.
Step 28: Acetoacetyl-CoA <=> Acetyl-CoA. Reaction R00238 (NFIA_060080, NFIA_096700, NFIA_012900, NFIA_025050, NFIA_086620, NFIA_104910), as in step 1 of module M00095.

Cholesterol biosynthesis, FPP => cholesterol (module M00101, partly present)
Step 1: trans,trans-Farnesyl diphosphate <=> Presqualene diphosphate. Reaction R00702 (NFIA_113940), as in step 1 of module M00102.
Step 2: Presqualene diphosphate <=> Squalene. Reaction R02872 (NFIA_113940), as in step 2 of module M00102.
Step 3: Squalene <=> (S)-2,3-Epoxysqualene. Reaction R02874 (NFIA_079490), as in step 3 of module M00102.
Step 4: (S)-2,3-Epoxysqualene <=> Lanosterol. Reaction R03199 (NFIA_038030, NFIA_104210), as in step 4 of module M00102.
Step 5: Lanosterol <=> 4,4-Dimethyl-5alpha-cholesta-8,14,24-trien-3beta-ol. Reaction R05640 (NFIA_024690, NFIA_109350), as in step 5 of module M00102.
Step 6: 4,4-Dimethyl-5alpha-cholesta-8,14,24-trien-3beta-ol <=> 14-Demethyllanosterol. Reaction R05639 (NFIA_019020, NFIA_055040, NFIA_098900), as in step 6 of module M00102.
Step 7: 14-Demethyllanosterol <=> 4alpha-Methylzymosterol-4-carboxylate. Reaction R07509 (NFIA_096140), as in step 7 of module M00102.
Step 8: 4alpha-Methylzymosterol-4-carboxylate <=> 3-Keto-4-methylzymosterol. Reaction R07494 (NFIA_090280, NFIA_098940), as in step 8 of module M00102.
Step 9: 3-Keto-4-methylzymosterol <=> 4alpha-Methylzymosterol. Reaction R07495 (NFIA_104700), as in step 9 of module M00102.
Step 10: 4alpha-Methylzymosterol <=> 4alpha-Carboxy-5alpha-cholesta-8,24-dien-3beta-ol. Reaction R12403 (NFIA_096140), as in step 10 of module M00102.
Step 11: 4alpha-Carboxy-5alpha-cholesta-8,24-dien-3beta-ol <=> Zymosterone. Reaction R12404 (NFIA_090280, NFIA_098940), as in step 11 of module M00102.
Step 12: Zymosterone <=> Zymosterol. Reaction R12405 (NFIA_104700), as in step 12 of module M00102.
Step 13: Zymosterol <=> 5alpha-Cholest-8-en-3beta-ol. Reaction R07498. No gene is listed for this step.
Step 14: 5alpha-Cholest-8-en-3beta-ol <=> Lathosterol. Lathosterol <=> 5alpha-Cholest-8-en-3beta-ol (R03353, EC 5.3.3.5). Catalysed by cholestenol Delta-isomerase: NFIA_001440, NFIA_010320.
Step 15: Lathosterol <=> 7-Dehydrocholesterol. Lathosterol + 2 Ferrocytochrome b5 + Oxygen + 2 H+ <=> 7-Dehydrocholesterol + 2 Ferricytochrome b5 + 2 H2O (R07215, EC 1.14.19.20). Catalysed by Delta7-sterol 5-desaturase: NFIA_032490, NFIA_051710, NFIA_094510.
Step 16: 7-Dehydrocholesterol <=> Cholesterol. Reaction R01451 or R01456. No gene is listed for this step.

Tetrahydrofolate biosynthesis, GTP => THF (module M00126, partly present)
Step 1: GTP <=> Formamidopyrimidine nucleoside triphosphate. GTP + H2O <=> Formamidopyrimidine nucleoside triphosphate (R00428, EC 3.5.4.16). Catalysed by GTP cyclohydrolase IA: NFIA_038970.
Step 2: Formamidopyrimidine nucleoside triphosphate <=> 2,5-Diaminopyrimidine nucleoside triphosphate. Formamidopyrimidine nucleoside triphosphate + H2O <=> 2,5-Diaminopyrimidine nucleoside triphosphate + Formate (R05046, EC 3.5.4.16). Catalysed by GTP cyclohydrolase IA: NFIA_038970.
Step 3: 2,5-Diaminopyrimidine nucleoside triphosphate <=> 2,5-Diamino-6-(5'-triphosphoryl-3',4'-trihydroxy-2'-oxopentyl)-amino-4-oxopyrimidine (R05048, EC 3.5.4.16). Catalysed by GTP cyclohydrolase IA: NFIA_038970.
Step 4: 2,5-Diamino-6-(5'-triphosphoryl-3',4'-trihydroxy-2'-oxopentyl)-amino-4-oxopyrimidine <=> 7,8-Dihydroneopterin 3'-triphosphate. 7,8-Dihydroneopterin 3'-triphosphate + H2O <=> 2,5-Diamino-6-(5'-triphosphoryl-3',4'-trihydroxy-2'-oxopentyl)-amino-4-oxopyrimidine (R04639, EC 3.5.4.16). Catalysed by GTP cyclohydrolase IA: NFIA_038970.
Step 5: 7,8-Dihydroneopterin 3'-triphosphate <=> Dihydroneopterin phosphate. Reaction R04638. No gene is listed for this step.
Step 6: Dihydroneopterin phosphate <=> 7,8-Dihydroneopterin. Reaction R04621. No gene is listed for this step.
Alternative to steps 5-6: 7,8-Dihydroneopterin 3'-triphosphate <=> 7,8-Dihydroneopterin. 7,8-Dihydroneopterin 3'-triphosphate + 3 H2O <=> 7,8-Dihydroneopterin + 3 Orthophosphate (R04620, EC 3.1.3.1). Catalysed by alkaline phosphatase: NFIA_035460; alkaline phosphatase D: NFIA_038250, NFIA_054360.
Step 7: 7,8-Dihydroneopterin <=> 6-(Hydroxymethyl)-7,8-dihydropterin. Reaction R03504. No gene is listed for this step.
Step 8: 6-(Hydroxymethyl)-7,8-dihydropterin <=> 6-Hydroxymethyl-7,8-dihydropterin diphosphate. ATP + 6-(Hydroxymethyl)-7,8-dihydropterin <=> AMP + 6-Hydroxymethyl-7,8-dihydropterin diphosphate (R03503, EC 2.7.6.3). Catalysed by 2-amino-4-hydroxy-6-hydroxymethyldihydropteridine diphosphokinase / dihydropteroate synthase: NFIA_085290.
Step 9: From the product of step 7: 6-(Hydroxymethyl)-7,8-dihydropterin <=> Dihydropteroate. 6-(Hydroxymethyl)-7,8-dihydropterin + 4-Aminobenzoate <=> Dihydropteroate + H2O (R03066, EC 2.5.1.15). Catalysed by 2-amino-4-hydroxy-6-hydroxymethyldihydropteridine diphosphokinase / dihydropteroate synthase: NFIA_085290.
Step 10: From the product of step 8: 6-Hydroxymethyl-7,8-dihydropterin diphosphate <=> Dihydropteroate. 6-Hydroxymethyl-7,8-dihydropterin diphosphate + 4-Aminobenzoate <=> Diphosphate + Dihydropteroate (R03067, EC 2.5.1.15). Catalysed by 2-amino-4-hydroxy-6-hydroxymethyldihydropteridine diphosphokinase / dihydropteroate synthase: NFIA_085290.
Step 11: Dihydropteroate <=> Dihydrofolate. ATP + Dihydropteroate + L-Glutamate <=> ADP + Orthophosphate + Dihydrofolate (R02237, EC 6.3.2.12, 6.3.2.17). Catalysed by folylpolyglutamate synthase: NFIA_096890, NFIA_108140, NFIA_112430; dihydrofolate synthase: NFIA_109490.
Step 12: Dihydrofolate <=> Tetrahydrofolate. Tetrahydrofolate + NAD+ <=> Dihydrofolate + NADH + H+ (R00936, EC 1.5.1.3). Catalysed by dihydrofolate reductase: NFIA_084470. Alternatively: Tetrahydrofolate + NADP+ <=> Dihydrofolate + NADPH + H+ (R00939, EC 1.5.1.3). Catalysed by dihydrofolate reductase: NFIA_084470.

GPI-anchor biosynthesis, core oligosaccharide (module M00065, partly present)
Step 1: 1-Phosphatidyl-D-myo-inositol <=> (GlcNAc)1 (Ino-P)1. UDP-N-acetyl-D-glucosamine + 1-Phosphatidyl-D-myo-inositol <=> UDP + G00143 (R05916, EC 2.4.1.198). Catalysed by phosphatidylinositol N-acetylglucosaminyltransferase subunit A: NFIA_008430; phosphatidylinositol N-acetylglucosaminyltransferase subunit H: NFIA_064000; phosphatidylinositol N-acetylglucosaminyltransferase subunit C: NFIA_070080; phosphatidylinositol N-acetylglucosaminyltransferase subunit Q: NFIA_067430; phosphatidylinositol N-acetylglucosaminyltransferase subunit P: NFIA_040300; dolichol phosphate-mannose biosynthesis regulatory protein: NFIA_021610.
Step 2: (GlcNAc)1 (Ino-P)1 <=> (GlcN)1 (Ino-P)1. G00143 + H2O <=> G00144 + Acetate (R05917, EC 3.5.1.89). Catalysed by N-acetylglucosaminylphosphatidylinositol deacetylase: NFIA_074660.
Step 3: (GlcN)1 (Ino-P)1 <=> (GlcN)1 (Ino(acyl)-P)1. G00144 + Palmitoyl-CoA <=> G00145 + CoA (R05918, EC 2.3.-.-). Catalysed by glucosaminylphosphatidylinositol acyltransferase: NFIA_010550.
Step 4: (GlcN)1 (Ino(acyl)-P)1 <=> (GlcN)1 (Ino(acyl)-P)1 (Man)1. Dolichyl phosphate D-mannose + G00145 <=> Dolichyl phosphate + G00146 (R05919, EC 2.4.1.-). Catalysed by GPI mannosyltransferase 1 subunit M: NFIA_114010.
Step 5: (GlcN)1 (Ino(acyl)-P)1 (Man)1 <=> (GlcN)1 (Ino(acyl)-P)1 (Man)2. G00146 + Dolichyl phosphate D-mannose <=> G13128 + Dolichyl phosphate (R12350, EC 2.4.1.-). Catalysed by GPI mannosyltransferase 2: NFIA_011280.
Step 6: (GlcN)1 (Ino(acyl)-P)1 (Man)2 <=> (GlcN)1 (Ino(acyl)-P)1 (Man)2 (EtN)1 (P)1. G13128 + Phosphatidylethanolamine <=> G00148 + 1,2-Diacyl-sn-glycerol (R12351, EC 2.7.-.-). Catalysed by GPI ethanolamine phosphate transferase 1: NFIA_029420, NFIA_057840.
Step 7: (GlcN)1 (Ino(acyl)-P)1 (Man)2 (EtN)1 (P)1 <=> (GlcN)1 (Ino(acyl)-P)1 (Man)3 (EtN)1 (P)1. Dolichyl phosphate D-mannose + G00148 <=> Dolichyl phosphate + G00149 (R05922, EC 2.4.1.-). Catalysed by GPI mannosyltransferase 3: NFIA_107040.
Step 8: (GlcN)1 (Ino(acyl)-P)1 (Man)3 (EtN)1 (P)1 <=> (GlcN)1 (Ino(acyl)-P)1 (Man)3 (EtN)2 (P)2. Phosphatidylethanolamine + G00149 <=> 1,2-Diacyl-sn-glycerol + G13044 (R08107, EC 2.7.-.-). Catalysed by GPI ethanolamine phosphate transferase 2/3 subunit F: NFIA_033370; GPI ethanolamine phosphate transferase 3 subunit O: NFIA_050820.
Step 9: (GlcN)1 (Ino(acyl)-P)1 (Man)3 (EtN)2 (P)2 <=> (GlcN)1 (Ino(acyl)-P)1 (Man)3 (EtN)3 (P)3. Phosphatidylethanolamine + G13044 <=> 1,2-Diacyl-sn-glycerol + G13152 (R12702, EC 2.7.-.-). Catalysed by GPI ethanolamine phosphate transferase 2/3 subunit F: NFIA_033370; ethanolamine phosphate transferase 2 subunit G: NFIA_023510, NFIA_051830.

Photorespiration (module M00532, partly present)
Step 1: D-Ribulose 1,5-bisphosphate <=> 2-Phosphoglycolate + 3-Phospho-D-glycerate. Reaction R03140. No gene is listed for this step.
Step 2: 2-Phosphoglycolate <=> Glycolate. 2-Phosphoglycolate + H2O <=> Glycolate + Orthophosphate (R01334, EC 3.1.3.18). Catalysed by phosphoglycolate phosphatase: NFIA_113420.
Step 3: Glycolate + Oxygen <=> Glyoxylate + Hydrogen peroxide (R00475, EC 1.1.3.15). Catalysed by (S)-2-hydroxy-acid oxidase: NFIA_095920.
Step 4: Hydrogen peroxide => Oxygen. 2 Hydrogen peroxide <=> Oxygen + 2 H2O (R00009, EC 1.11.1.6). Catalysed by catalase: NFIA_003430, NFIA_032390, NFIA_050420.
Step 5: From the product of step 3: Glyoxylate + L-Glutamate <=> 2-Oxoglutarate + Glycine. Glycine + 2-Oxoglutarate <=> Glyoxylate + L-Glutamate (R00372, EC 2.6.1.44). Catalysed by alanine-glyoxylate transaminase / serine-glyoxylate transaminase / serine-pyruvate transaminase: NFIA_016140.
Alternative to step 5: Glyoxylate <=> Glycine. L-Alanine + Glyoxylate <=> Pyruvate + Glycine (R00369, EC 2.6.1.44). Catalysed by alanine-glyoxylate transaminase / serine-glyoxylate transaminase / serine-pyruvate transaminase: NFIA_016140.
Step 6: Glycine <=> L-Serine. Reaction R00945 (NFIA_067820, NFIA_083520), as in step 1 of module M00141.
Step 7: L-Serine + Glyoxylate <=> Hydroxypyruvate + Glycine (R00588, EC 2.6.1.45). Catalysed by alanine-glyoxylate transaminase / serine-glyoxylate transaminase / serine-pyruvate transaminase: NFIA_016140.
Step 8: Hydroxypyruvate <=> D-Glycerate. D-Glycerate + NAD+ <=> Hydroxypyruvate + NADH + H+ (R01388, EC 1.1.1.26). Catalysed by glyoxylate reductase: NFIA_011020, NFIA_104390.
Step 9: D-Glycerate <=> 3-Phospho-D-glycerate. ATP + D-Glycerate <=> ADP + 3-Phospho-D-glycerate (R01514, EC 2.7.1.31). Catalysed by D-glycerate 3-kinase: NFIA_029510.
Step 10: From the product of step 7: Glycine <=> Ammonia. Reaction R01221 (NFIA_029640, NFIA_034470, NFIA_014860, NFIA_013440), as in step 4 of module M00621.

Methionine salvage pathway (module M00034, partly present)
Step 1: L-Methionine <=> S-Adenosyl-L-methionine. Reaction R00177 (NFIA_015020, NFIA_039870), as in step 1 of module M00035.
Step 2: S-Adenosyl-L-methionine <=> S-Adenosylmethioninamine. S-Adenosyl-L-methionine + H+ <=> S-Adenosylmethioninamine + CO2 (R00178, EC 4.1.1.50). Catalysed by S-adenosylmethionine decarboxylase: NFIA_038450.
Step 3: S-Adenosylmethioninamine <=> 5'-Methylthioadenosine. S-Adenosylmethioninamine + Putrescine <=> 5'-Methylthioadenosine + Spermidine (R01920, EC 2.5.1.16). Catalysed by spermidine synthase: NFIA_012010.
Step 4: 5'-Methylthioadenosine <=> 5-Methylthio-D-ribose. Reaction R01401. No gene is listed for this step.
Step 5: 5-Methylthio-D-ribose <=> S-Methyl-5-thio-D-ribose 1-phosphate. Reaction R04143. No gene is listed for this step.
Alternative to steps 4-5: 5'-Methylthioadenosine <=> S-Methyl-5-thio-D-ribose 1-phosphate. 5'-Methylthioadenosine + Orthophosphate <=> Adenine + S-Methyl-5-thio-D-ribose 1-phosphate (R01402, EC 2.4.2.28). Catalysed by 5'-methylthioadenosine phosphorylase: NFIA_054370.
Step 6: S-Methyl-5-thio-D-ribose 1-phosphate <=> S-Methyl-5-thio-D-ribulose 1-phosphate (R04420, EC 5.3.1.23). Catalysed by methylthioribose-1-phosphate isomerase: NFIA_110340.
Step 7: S-Methyl-5-thio-D-ribulose 1-phosphate <=> 2,3-Diketo-5-methylthiopentyl-1-phosphate. S-Methyl-5-thio-D-ribulose 1-phosphate <=> 2,3-Diketo-5-methylthiopentyl-1-phosphate + H2O (R07392, EC 4.2.1.109). Catalysed by methylthioribulose-1-phosphate dehydratase: NFIA_103490.
Step 8: 2,3-Diketo-5-methylthiopentyl-1-phosphate <=> 2-Hydroxy-3-keto-5-methylthiopentenyl-1-phosphate. Reaction R07393. No gene is listed for this step.
Step 9: 2-Hydroxy-3-keto-5-methylthiopentenyl-1-phosphate <=> 1,2-Dihydroxy-5-(methylthio)pent-1-en-3-one. Reaction R07394. No gene is listed for this step.
Step 10: 1,2-Dihydroxy-5-(methylthio)pent-1-en-3-one <=> 4-Methylthio-2-oxobutanoic acid. 1,2-Dihydroxy-5-(methylthio)pent-1-en-3-one + Oxygen <=> 4-Methylthio-2-oxobutanoic acid + Formate (R07364, EC 1.13.11.54). Catalysed by 1,2-dihydroxy-3-keto-5-methylthiopentene dioxygenase: NFIA_050970.
Step 11: 4-Methylthio-2-oxobutanoic acid => L-Methionine. Reaction R07396 or R12507. No gene is listed for this step.

Riboflavin biosynthesis, fungi, GTP => riboflavin/FMN/FAD (module M00911, partly present)
Step 1: GTP <=> 2,5-Diamino-6-(5-phospho-D-ribosylamino)pyrimidin-4(3H)-one. GTP + 4 H2O <=> Formate + 2,5-Diamino-6-(5-phospho-D-ribosylamino)pyrimidin-4(3H)-one + 2 Orthophosphate (R00425, EC 3.5.4.25). Catalysed by GTP cyclohydrolase II: NFIA_012210.
Step 2: 2,5-Diamino-6-(5-phospho-D-ribosylamino)pyrimidin-4(3H)-one => 2,5-Diamino-6-(5-phospho-D-ribitylamino)pyrimidin-4(3H)-one. 2,5-Diamino-6-(5-phospho-D-ribosylamino)pyrimidin-4(3H)-one + NADH + H+ <=> 2,5-Diamino-6-(5-phospho-D-ribitylamino)pyrimidin-4(3H)-one + NAD+ (R09375, EC 1.1.1.302). Catalysed by 2,5-diamino-6-(ribosylamino)-4(3H)-pyrimidinone 5'-phosphate reductase: NFIA_000890, NFIA_028600. Alternatively: 2,5-Diamino-6-(5-phospho-D-ribosylamino)pyrimidin-4(3H)-one + NADPH + H+ <=> 2,5-Diamino-6-(5-phospho-D-ribitylamino)pyrimidin-4(3H)-one + NADP+ (R09376, EC 1.1.1.302). Catalysed by 2,5-diamino-6-(ribosylamino)-4(3H)-pyrimidinone 5'-phosphate reductase: NFIA_000890, NFIA_028600.
Step 3: 2,5-Diamino-6-(5-phospho-D-ribitylamino)pyrimidin-4(3H)-one <=> 5-Amino-6-(5'-phospho-D-ribitylamino)uracil. Reaction R09377. No gene is listed for this step.
Step 4: 5-Amino-6-(5'-phospho-D-ribitylamino)uracil <=> 5-Amino-6-(1-D-ribitylamino)uracil. Reaction R07280. No gene is listed for this step.
Step 5: New starting compound: D-Ribulose 5-phosphate <=> L-3,4-Dihydroxybutan-2-one 4-phosphate. D-Ribulose 5-phosphate <=> L-3,4-Dihydroxybutan-2-one 4-phosphate + Formate (R07281, EC 4.1.99.12). Catalysed by 3,4-dihydroxy 2-butanone 4-phosphate synthase: NFIA_059060.
Step 6: 5-Amino-6-(1-D-ribitylamino)uracil + L-3,4-Dihydroxybutan-2-one 4-phosphate <=> 6,7-Dimethyl-8-(D-ribityl)lumazine. 5-Amino-6-(1-D-ribitylamino)uracil + L-3,4-Dihydroxybutan-2-one 4-phosphate <=> 6,7-Dimethyl-8-(D-ribityl)lumazine + 2 H2O + Orthophosphate (R04457, EC 2.5.1.78). Catalysed by 6,7-dimethyl-8-ribityllumazine synthase: NFIA_051970.
Step 7: 6,7-Dimethyl-8-(D-ribityl)lumazine <=> Riboflavin. 2 6,7-Dimethyl-8-(D-ribityl)lumazine <=> Riboflavin + 5-Amino-6-(1-D-ribitylamino)uracil (R00066, EC 2.5.1.9). Catalysed by riboflavin synthase: NFIA_018470.
Step 8: Riboflavin <=> FMN. ATP + Riboflavin <=> ADP + FMN (R00549, EC 2.7.1.26). Catalysed by riboflavin kinase: NFIA_082540.
Step 9: FMN <=> FAD. ATP + FMN <=> Diphosphate + FAD (R00161, EC 2.7.7.2). Catalysed by FAD synthetase: NFIA_056770.

NAD biosynthesis, tryptophan => quinolinate => NAD (module M00912, partly present)
Step 1: L-Tryptophan <=> L-Formylkynurenine. L-Tryptophan + Oxygen <=> L-Formylkynurenine (R00678, EC 1.13.11.52). Catalysed by indoleamine 2,3-dioxygenase: NFIA_063050, NFIA_106220, NFIA_114740.
Step 2: L-Formylkynurenine <=> L-Kynurenine. Reaction R01959. No gene is listed for this step.
Step 3: L-Kynurenine <=> 3-Hydroxy-L-kynurenine. L-Kynurenine + Oxygen + NADPH + H+ <=> 3-Hydroxy-L-kynurenine + NADP+ + H2O (R01960, EC 1.14.13.9). Catalysed by kynurenine 3-monooxygenase: NFIA_053020.
Step 4: 3-Hydroxy-L-kynurenine <=> 3-Hydroxyanthranilate. 3-Hydroxy-L-kynurenine + H2O <=> 3-Hydroxyanthranilate + L-Alanine (R02668, EC 3.7.1.3). Catalysed by kynureninase: NFIA_085760, NFIA_106210.
